Pathway: Metabolic pathways - Sordaria macrospora (part 2 of 11)
KEGG pathway smp01100
Organism: Sordaria macrospora (Eukaryotes > Fungi > Ascomycetes > Sordariomycetes)
Projected from a reference pathway through KEGG orthologs, so not all of it need apply to this organism.

[Histidine biosynthesis, PRPP => histidine (module M00026, complete in this genome)]
(1) 5-Phospho-alpha-D-ribose 1-diphosphate <=> 1-(5-Phospho-D-ribosyl)-ATP. 1-(5-Phospho-D-ribosyl)-ATP + Diphosphate <=> ATP + 5-Phospho-alpha-D-ribose 1-diphosphate (R01071, EC 2.4.2.17). Catalysed by ATP phosphoribosyltransferase: SMAC4_02770 (10805733), SMAC_02770.
(2) 1-(5-Phospho-D-ribosyl)-ATP <=> Phosphoribosyl-AMP. 1-(5-Phospho-D-ribosyl)-ATP + H2O <=> Phosphoribosyl-AMP + Diphosphate (R04035, EC 3.6.1.31). Catalysed by phosphoribosyl-ATP pyrophosphohydrolase / phosphoribosyl-AMP cyclohydrolase / histidinol dehydrogenase: SMAC4_02870 (10805831), SMAC_02870.
(3) Phosphoribosyl-AMP <=> 5-(5-Phospho-D-ribosylaminoformimino)-1-(5-phosphoribosyl)-imidazole-4-carboxamide. Phosphoribosyl-AMP + H2O <=> 5-(5-Phospho-D-ribosylaminoformimino)-1-(5-phosphoribosyl)-imidazole-4-carboxamide (R04037, EC 3.5.4.19). Catalysed by phosphoribosyl-ATP pyrophosphohydrolase / phosphoribosyl-AMP cyclohydrolase / histidinol dehydrogenase: SMAC4_02870, SMAC_02870.
(4) 5-(5-Phospho-D-ribosylaminoformimino)-1-(5-phosphoribosyl)-imidazole-4-carboxamide <=> N-(5'-Phospho-D-1'-ribulosylformimino)-5-amino-1-(5''-phospho-D-ribosyl)-4-imidazolecarboxamide (R04640, EC 5.3.1.16). Catalysed by phosphoribosylformimino-5-aminoimidazole carboxamide ribotide isomerase: SMAC4_02273 (10808108), SMAC_02273.
(5) N-(5'-Phospho-D-1'-ribulosylformimino)-5-amino-1-(5''-phospho-D-ribosyl)-4-imidazolecarboxamide <=> D-erythro-1-(Imidazol-4-yl)glycerol 3-phosphate. N-(5'-Phospho-D-1'-ribulosylformimino)-5-amino-1-(5''-phospho-D-ribosyl)-4-imidazolecarboxamide + L-Glutamine <=> D-erythro-1-(Imidazol-4-yl)glycerol 3-phosphate + 1-(5'-Phosphoribosyl)-5-amino-4-imidazolecarboxamide + L-Glutamate (R04558, EC 4.3.2.10). Catalysed by imidazole glycerol-phosphate synthase: SMAC4_06935 (10801927), SMAC_06935.
(6) D-erythro-1-(Imidazol-4-yl)glycerol 3-phosphate <=> 3-(Imidazol-4-yl)-2-oxopropyl phosphate. D-erythro-1-(Imidazol-4-yl)glycerol 3-phosphate <=> 3-(Imidazol-4-yl)-2-oxopropyl phosphate + H2O (R03457, EC 4.2.1.19). Catalysed by imidazoleglycerol-phosphate dehydratase: SMAC4_03994 (10805600), SMAC_03994.
(7) 3-(Imidazol-4-yl)-2-oxopropyl phosphate <=> L-Histidinol phosphate. L-Histidinol phosphate + 2-Oxoglutarate <=> 3-(Imidazol-4-yl)-2-oxopropyl phosphate + L-Glutamate (R03243, EC 2.6.1.9). Catalysed by histidinol-phosphate aminotransferase: SMAC4_00990 (10807837), SMAC_00990.
(8) L-Histidinol phosphate <=> L-Histidinol. L-Histidinol phosphate + H2O <=> L-Histidinol + Orthophosphate (R03013, EC 3.1.3.15). Catalysed by histidinol-phosphatase (PHP family): SMAC4_00763 (10807389), SMAC_00763.
(9) L-Histidinol <=> L-Histidinal. L-Histidinol + NAD+ <=> L-Histidinal + NADH + H+ (R03012, EC 1.1.1.23). Catalysed by phosphoribosyl-ATP pyrophosphohydrolase / phosphoribosyl-AMP cyclohydrolase / histidinol dehydrogenase: SMAC4_02870, SMAC_02870.
(10) L-Histidinal <=> L-Histidine. L-Histidinal + H2O + NAD+ <=> L-Histidine + NADH + H+ (R01163, EC 1.1.1.23). Catalysed by phosphoribosyl-ATP pyrophosphohydrolase / phosphoribosyl-AMP cyclohydrolase / histidinol dehydrogenase: SMAC4_02870, SMAC_02870.

[Lysine biosynthesis, AAA pathway, 2-oxoglutarate => 2-aminoadipate => lysine (module M00030, complete in this genome)]
(1) 2-Oxoglutarate + Acetyl-CoA <=> (R)-2-Hydroxybutane-1,2,4-tricarboxylate. Acetyl-CoA + H2O + 2-Oxoglutarate <=> (R)-2-Hydroxybutane-1,2,4-tricarboxylate + CoA (R00271, EC 2.3.3.14). Catalysed by homocitrate synthase: SMAC4_00737 (10807367), SMAC_00737.
(2) (R)-2-Hydroxybutane-1,2,4-tricarboxylate <=> (Z)-But-1-ene-1,2,4-tricarboxylate. (R)-2-Hydroxybutane-1,2,4-tricarboxylate <=> (Z)-But-1-ene-1,2,4-tricarboxylate + H2O (R03444, EC 4.2.1.-). Catalysed by homoaconitase: SMAC_05601.
(3) (Z)-But-1-ene-1,2,4-tricarboxylate <=> Homoisocitrate. Homoisocitrate <=> (Z)-But-1-ene-1,2,4-tricarboxylate + H2O (R04371, EC 4.2.1.36). Catalysed by homoaconitate hydratase: SMAC4_05116 (10804255), SMAC_05116.
(4) Homoisocitrate <=> 2-Oxoadipate. Homoisocitrate + NAD+ <=> 2-Oxoadipate + CO2 + NADH + H+ (R01934, EC 1.1.1.87). Catalysed by homoisocitrate dehydrogenase: SMAC4_00496 (10809532), SMAC_00496.
(5) 2-Oxoadipate <=> L-2-Aminoadipate. L-2-Aminoadipate + 2-Oxoglutarate <=> 2-Oxoadipate + L-Glutamate (R01939, EC 2.6.1.39). Catalysed by aromatic amino acid aminotransferase I / 2-aminoadipate transaminase: SMAC4_04612 (10802715), SMAC_04612.
(6) L-2-Aminoadipate <=> L-2-Aminoadipate adenylate. L-2-Aminoadipate + ATP <=> L-2-Aminoadipate adenylate + Diphosphate (R03098, EC 1.2.1.95). Catalysed by L-2-aminoadipate reductase: SMAC4_01210 (10810014), SMAC_01210.
(7) L-2-Aminoadipate adenylate <=> alpha-Aminoadipoyl-S-acyl enzyme. L-2-Aminoadipate adenylate + Holo-Lys2 <=> alpha-Aminoadipoyl-S-acyl enzyme + AMP (R04863, EC 1.2.1.95). Catalysed by L-2-aminoadipate reductase: SMAC4_01210, SMAC_01210.
(8) alpha-Aminoadipoyl-S-acyl enzyme <=> L-2-Aminoadipate 6-semialdehyde. alpha-Aminoadipoyl-S-acyl enzyme + NADPH + H+ <=> L-2-Aminoadipate 6-semialdehyde + Holo-Lys2 + NADP+ (R04390, EC 1.2.1.95). Catalysed by L-2-aminoadipate reductase: SMAC4_01210, SMAC_01210.
(9) L-2-Aminoadipate 6-semialdehyde <=> N6-(L-1,3-Dicarboxypropyl)-L-lysine. N6-(L-1,3-Dicarboxypropyl)-L-lysine + NADP+ + H2O <=> L-Glutamate + L-2-Aminoadipate 6-semialdehyde + NADPH + H+ (R02315, EC 1.5.1.10). Catalysed by saccharopine dehydrogenase (NADP+, L-glutamate forming): SMAC4_02595 (10809790), SMAC_02595.
(10) N6-(L-1,3-Dicarboxypropyl)-L-lysine <=> L-Lysine. N6-(L-1,3-Dicarboxypropyl)-L-lysine + NAD+ + H2O <=> L-Lysine + 2-Oxoglutarate + NADH + H+ (R00715, EC 1.5.1.7). Catalysed by saccharopine dehydrogenase (NAD+, L-lysine forming): SMAC_02849.

[De novo purine biosynthesis, PRPP + glutamine => IMP (module M00048, complete in this genome)]
(1) 5-Phospho-alpha-D-ribose 1-diphosphate + L-Glutamine <=> 5-Phosphoribosylamine. 5-Phosphoribosylamine + Diphosphate + L-Glutamate <=> L-Glutamine + 5-Phospho-alpha-D-ribose 1-diphosphate + H2O (R01072, EC 2.4.2.14). Catalysed by amidophosphoribosyltransferase: SMAC4_04380 (10801109), SMAC_04380.
(2) 5-Phosphoribosylamine <=> 5'-Phosphoribosylglycinamide. ATP + 5-Phosphoribosylamine + Glycine <=> ADP + Orthophosphate + 5'-Phosphoribosylglycinamide (R04144, EC 6.3.4.13). Catalysed by phosphoribosylamine--glycine ligase / phosphoribosylformylglycinamidine cyclo-ligase: SMAC4_02248 (10808083), SMAC_02248.
(3) 5'-Phosphoribosylglycinamide <=> 5'-Phosphoribosyl-N-formylglycinamide. 10-Formyltetrahydrofolate + 5'-Phosphoribosylglycinamide <=> Tetrahydrofolate + 5'-Phosphoribosyl-N-formylglycinamide (R04325, EC 2.1.2.2). Catalysed by phosphoribosylglycinamide formyltransferase: SMAC4_01524 (10810315), SMAC_01524.
(4) 5'-Phosphoribosyl-N-formylglycinamide <=> 2-(Formamido)-N1-(5'-phosphoribosyl)acetamidine. ATP + 5'-Phosphoribosyl-N-formylglycinamide + L-Glutamine + H2O <=> ADP + Orthophosphate + 2-(Formamido)-N1-(5'-phosphoribosyl)acetamidine + L-Glutamate (R04463, EC 6.3.5.3). Catalysed by phosphoribosylformylglycinamidine synthase: SMAC4_03769 (10805107), SMAC_03769.
(5) 2-(Formamido)-N1-(5'-phosphoribosyl)acetamidine <=> Aminoimidazole ribotide. ATP + 2-(Formamido)-N1-(5'-phosphoribosyl)acetamidine <=> ADP + Orthophosphate + Aminoimidazole ribotide (R04208, EC 6.3.3.1). Catalysed by phosphoribosylamine--glycine ligase / phosphoribosylformylglycinamidine cyclo-ligase: SMAC4_02248, SMAC_02248.
(6) Aminoimidazole ribotide <=> 5-Carboxyamino-1-(5-phospho-D-ribosyl)imidazole. Reaction R07404. No gene is listed for this step.
(7) 5-Carboxyamino-1-(5-phospho-D-ribosyl)imidazole <=> 1-(5-Phospho-D-ribosyl)-5-amino-4-imidazolecarboxylate. Reaction R07405. No gene is listed for this step.
* Alternative to steps 6-7: Aminoimidazole ribotide <=> 1-(5-Phospho-D-ribosyl)-5-amino-4-imidazolecarboxylate. 1-(5-Phospho-D-ribosyl)-5-amino-4-imidazolecarboxylate <=> Aminoimidazole ribotide + CO2 (R04209, EC 4.1.1.21). Catalysed by phosphoribosylaminoimidazole carboxylase: SMAC4_02914 (10805873), SMAC_02914.
(8) 1-(5-Phospho-D-ribosyl)-5-amino-4-imidazolecarboxylate <=> 1-(5'-Phosphoribosyl)-5-amino-4-(N-succinocarboxamide)-imidazole. ATP + 1-(5-Phospho-D-ribosyl)-5-amino-4-imidazolecarboxylate + L-Aspartate <=> ADP + Orthophosphate + 1-(5'-Phosphoribosyl)-5-amino-4-(N-succinocarboxamide)-imidazole (R04591, EC 6.3.2.6). Catalysed by phosphoribosylaminoimidazole-succinocarboxamide synthase: SMAC4_02892 (10805853), SMAC_02892.
(9) 1-(5'-Phosphoribosyl)-5-amino-4-(N-succinocarboxamide)-imidazole <=> 1-(5'-Phosphoribosyl)-5-amino-4-imidazolecarboxamide. 1-(5'-Phosphoribosyl)-5-amino-4-(N-succinocarboxamide)-imidazole <=> Fumarate + 1-(5'-Phosphoribosyl)-5-amino-4-imidazolecarboxamide (R04559, EC 4.3.2.2). Catalysed by adenylosuccinate lyase: SMAC4_05360 (10803845), SMAC_05360.
(10) 1-(5'-Phosphoribosyl)-5-amino-4-imidazolecarboxamide <=> 1-(5'-Phosphoribosyl)-5-formamido-4-imidazolecarboxamide. 10-Formyltetrahydrofolate + 1-(5'-Phosphoribosyl)-5-amino-4-imidazolecarboxamide <=> Tetrahydrofolate + 1-(5'-Phosphoribosyl)-5-formamido-4-imidazolecarboxamide (R04560, EC 2.1.2.3). Catalysed by phosphoribosylaminoimidazolecarboxamide formyltransferase / IMP cyclohydrolase: SMAC4_05730 (10803575), SMAC_05730.
(11) 1-(5'-Phosphoribosyl)-5-formamido-4-imidazolecarboxamide <=> IMP. IMP + H2O <=> 1-(5'-Phosphoribosyl)-5-formamido-4-imidazolecarboxamide (R01127, EC 3.5.4.10). Catalysed by phosphoribosylaminoimidazolecarboxamide formyltransferase / IMP cyclohydrolase: SMAC4_05730, SMAC_05730.

[Glycolysis (Embden-Meyerhof pathway), glucose => pyruvate (module M00001, complete in this genome)]
(1) alpha-D-Glucose <=> alpha-D-Glucose 6-phosphate. ATP + alpha-D-Glucose <=> ADP + alpha-D-Glucose 6-phosphate (R01786, EC 2.7.1.1). Catalysed by hexokinase: SMAC4_05818 (10803659), SMAC4_03834 (10805170), SMAC4_01265 (10810067), SMAC_01265, SMAC_03834, SMAC_05818.
(2) alpha-D-Glucose 6-phosphate <=> D-Fructose 6-phosphate. Reaction R13199 (SMAC4_00816, SMAC_00816), as in step 9 of module M00004.
(3) D-Fructose 6-phosphate <=> D-Fructose 1,6-bisphosphate. ATP + D-Fructose 6-phosphate <=> ADP + D-Fructose 1,6-bisphosphate (R00756, EC 2.7.1.11). Catalysed by 6-phosphofructokinase 1: SMAC4_01314 (10810111), SMAC_01314.
(4) D-Fructose 1,6-bisphosphate <=> Glycerone phosphate + D-Glyceraldehyde 3-phosphate (R01068, EC 4.1.2.13). Catalysed by fructose-bisphosphate aldolase, class II: SMAC4_08213 (10804652), SMAC4_07347 (10805425), SMAC_07347, SMAC_08213.
(5) Glycerone phosphate <=> D-Glyceraldehyde 3-phosphate. D-Glyceraldehyde 3-phosphate <=> Glycerone phosphate (R01015, EC 5.3.1.1). Catalysed by triosephosphate isomerase (TIM): SMAC4_07348 (10805426), SMAC4_02004 (10806440), SMAC_02004, SMAC_07348.
(6) D-Glyceraldehyde 3-phosphate <=> 3-Phospho-D-glyceroyl phosphate. D-Glyceraldehyde 3-phosphate + Orthophosphate + NAD+ <=> 3-Phospho-D-glyceroyl phosphate + NADH + H+ (R01061, EC 1.2.1.12). Catalysed by glyceraldehyde 3-phosphate dehydrogenase (phosphorylating): SMAC4_06203 (10802898), SMAC_06203.
(7) 3-Phospho-D-glyceroyl phosphate <=> 3-Phospho-D-glycerate. ATP + 3-Phospho-D-glycerate <=> ADP + 3-Phospho-D-glyceroyl phosphate (R01512, EC 2.7.2.3). Catalysed by phosphoglycerate kinase: SMAC4_03048 (10806957), SMAC_03048.
(8) 3-Phospho-D-glycerate <=> 2-Phospho-D-glycerate. 2-Phospho-D-glycerate <=> 3-Phospho-D-glycerate (R01518, EC 5.4.2.12). Catalysed by 2,3-bisphosphoglycerate-independent phosphoglycerate mutase: SMAC4_03693 (10808963), SMAC_03693.
(9) 2-Phospho-D-glycerate <=> Phosphoenolpyruvate. 2-Phospho-D-glycerate <=> Phosphoenolpyruvate + H2O (R00658, EC 4.2.1.11). Catalysed by enolase 1/2/3: SMAC4_06842 (10806565), SMAC4_00379 (10809418), SMAC_00379, SMAC_06842.
(10) Phosphoenolpyruvate <=> Pyruvate. ATP + Pyruvate <=> ADP + Phosphoenolpyruvate (R00200, EC 2.7.1.40). Catalysed by pyruvate kinase: SMAC4_04927 (10805049), SMAC_04927.

[Leucine degradation, leucine => acetoacetate + acetyl-CoA (module M00036, complete in this genome)]
(1) L-Leucine <=> 4-Methyl-2-oxopentanoate. L-Leucine + 2-Oxoglutarate <=> 4-Methyl-2-oxopentanoate + L-Glutamate (R01090, EC 2.6.1.42). Catalysed by branched-chain amino acid aminotransferase: SMAC4_05595, SMAC4_01473, SMAC4_03391, SMAC_01473, SMAC_03391, SMAC_05595.
(2) 4-Methyl-2-oxopentanoate + Enzyme N6-(lipoyl)lysine => [Dihydrolipoyllysine-residue (2-methylpropanoyl)transferase] S-(3-methylbutanoyl)dihydrolipoyllysine. 4-Methyl-2-oxopentanoate + Thiamin diphosphate <=> 3-Methyl-1-hydroxybutyl-ThPP + CO2 (R07601, EC 1.2.4.4). Catalysed by 2-oxoisovalerate dehydrogenase E1 component subunit alpha: SMAC4_00684 (10807314), SMAC_00684; 2-oxoisovalerate dehydrogenase E1 component subunit beta: SMAC4_06335 (10803303), SMAC_06335. Then: 3-Methyl-1-hydroxybutyl-ThPP + Enzyme N6-(lipoyl)lysine <=> [Dihydrolipoyllysine-residue (2-methylpropanoyl)transferase] S-(3-methylbutanoyl)dihydrolipoyllysine + Thiamin diphosphate (R07602, EC 1.2.4.4). Catalysed by 2-oxoisovalerate dehydrogenase E1 component subunit alpha: SMAC4_00684, SMAC_00684; 2-oxoisovalerate dehydrogenase E1 component subunit beta: SMAC4_06335, SMAC_06335.
(3) [Dihydrolipoyllysine-residue (2-methylpropanoyl)transferase] S-(3-methylbutanoyl)dihydrolipoyllysine <=> 3-Methylbutanoyl-CoA + Enzyme N6-(dihydrolipoyl)lysine. 3-Methylbutanoyl-CoA + Enzyme N6-(dihydrolipoyl)lysine <=> CoA + [Dihydrolipoyllysine-residue (2-methylpropanoyl)transferase] S-(3-methylbutanoyl)dihydrolipoyllysine (R04097, EC 2.3.1.168). Catalysed by 2-oxoisovalerate dehydrogenase E2 component (dihydrolipoyl transacylase): SMAC4_04361 (10808624), SMAC_04361.
(4) Enzyme N6-(dihydrolipoyl)lysine <=> Enzyme N6-(lipoyl)lysine. Reaction R07618 (SMAC4_08297, SMAC_08297), as in step 6 of module M00009.
(5) From the product of step 3: 3-Methylbutanoyl-CoA <=> 3-Methylcrotonyl-CoA. 3-Methylbutanoyl-CoA + FAD <=> 3-Methylcrotonyl-CoA + FADH2 (R04095, EC 1.3.8.4, 1.3.8.7). Catalysed by acyl-CoA dehydrogenase: SMAC4_07559 (10801845), SMAC4_00284 (10809328), SMAC_00284, SMAC_07559; isovaleryl-CoA dehydrogenase: SMAC4_05027 (10810565), SMAC_05027.
(6) 3-Methylcrotonyl-CoA <=> 3-Methylglutaconyl-CoA. ATP + 3-Methylcrotonyl-CoA + HCO3- <=> ADP + Orthophosphate + 3-Methylglutaconyl-CoA (R04138, EC 6.4.1.4). Catalysed by 3-methylcrotonyl-CoA carboxylase alpha subunit: SMAC4_01282 (10810080), SMAC_01282; 3-methylcrotonyl-CoA carboxylase beta subunit: SMAC4_05026 (10810564), SMAC_05026.
(7) 3-Methylglutaconyl-CoA <=> (S)-3-Hydroxy-3-methylglutaryl-CoA. (S)-3-Hydroxy-3-methylglutaryl-CoA <=> 3-Methylglutaconyl-CoA + H2O (R02085, EC 4.2.1.18). Catalysed by methylglutaconyl-CoA hydratase: SMAC4_05937 (10803136), SMAC_05937.
(8) (S)-3-Hydroxy-3-methylglutaryl-CoA <=> Acetoacetate. (S)-3-Hydroxy-3-methylglutaryl-CoA <=> Acetyl-CoA + Acetoacetate (R01360, EC 4.1.3.4). Catalysed by hydroxymethylglutaryl-CoA lyase: SMAC4_04155 (10804110), SMAC_04155.

[Methionine biosynthesis, aspartate => homoserine => methionine (module M00017, complete in this genome)]
(1) L-Aspartate <=> 4-Phospho-L-aspartate. ATP + L-Aspartate <=> ADP + 4-Phospho-L-aspartate (R00480, EC 2.7.2.4). Catalysed by aspartate kinase: SMAC4_04468 (10801064), SMAC_04468.
(2) 4-Phospho-L-aspartate <=> L-Aspartate 4-semialdehyde. L-Aspartate 4-semialdehyde + Orthophosphate + NADP+ <=> 4-Phospho-L-aspartate + NADPH + H+ (R02291, EC 1.2.1.11). Catalysed by aspartate-semialdehyde dehydrogenase: SMAC4_01246 (10810048), SMAC_01246.
(3) L-Aspartate 4-semialdehyde <=> L-Homoserine. L-Homoserine + NAD+ <=> L-Aspartate 4-semialdehyde + NADH + H+ (R01773, EC 1.1.1.3). Catalysed by homoserine dehydrogenase: SMAC4_06351 (10803319), SMAC_06351. Alternatively: L-Homoserine + NADP+ <=> L-Aspartate 4-semialdehyde + NADPH + H+ (R01775, EC 1.1.1.3). Catalysed by homoserine dehydrogenase: SMAC4_06351, SMAC_06351.
(4) L-Homoserine <=> O-Succinyl-L-homoserine. Succinyl-CoA + L-Homoserine <=> CoA + O-Succinyl-L-homoserine (R01777, EC 2.3.1.46). Catalysed by homoserine O-acetyltransferase/O-succinyltransferase: SMAC4_07068 (10807231), SMAC_07068.
(5) O-Succinyl-L-homoserine <=> L-Cystathionine. O-Succinyl-L-homoserine + L-Cysteine <=> L-Cystathionine + Succinate (R03260, EC 2.5.1.48). Catalysed by cystathionine gamma-synthase: SMAC4_09398 (10801426), SMAC4_08318 (10801661), SMAC4_08048 (10804933), SMAC_08048, SMAC_08318, SMAC_09398.
(6) From the product of step 3: L-Homoserine <=> O-Phospho-L-homoserine. ATP + L-Homoserine <=> ADP + O-Phospho-L-homoserine (R01771, EC 2.7.1.39). Catalysed by homoserine kinase: SMAC4_07850 (10803757), SMAC_07850.
(7) O-Phospho-L-homoserine <=> L-Cystathionine. Reaction R13363. No gene is listed for this step.
(8) L-Cystathionine <=> L-Homocysteine. L-Cystathionine + H2O <=> L-Homocysteine + Ammonia + Pyruvate (R01286, EC 4.4.1.13). Catalysed by cysteine-S-conjugate beta-lyase: SMAC4_01824 (10806263), SMAC_01824.
(9) L-Homocysteine <=> L-Methionine. 5-Methyltetrahydropteroyltri-L-glutamate + L-Homocysteine <=> Tetrahydropteroyltri-L-glutamate + L-Methionine (R04405, EC 2.1.1.14). Catalysed by 5-methyltetrahydropteroyltriglutamate--homocysteine methyltransferase: SMAC4_05345 (10803831), SMAC_05345.

[Deoxyribonucleotide biosynthesis, ADP/GDP/CDP/UDP => dATP/dGTP/dCTP/dUTP (module M00053, complete in this genome)]
(1) ADP <=> dADP. dADP + Thioredoxin disulfide + H2O <=> Thioredoxin + ADP (R02017, EC 1.17.4.1). Catalysed by ribonucleoside-diphosphate reductase subunit M1: SMAC4_07771 (10810011), putative_un24 (SMAC_07771); ribonucleoside-diphosphate reductase subunit M2: SMAC4_02161 (10808000), SMAC_02161.
(2) dADP <=> dATP. ATP + dADP <=> ADP + dATP (R01137, EC 2.7.4.6). Catalysed by nucleoside-diphosphate kinase: SMAC4_04392 (10800991), SMAC_04392.
(3) New starting compound: GDP <=> dGDP. dGDP + Thioredoxin disulfide + H2O <=> GDP + Thioredoxin (R02019, EC 1.17.4.1). Catalysed by ribonucleoside-diphosphate reductase subunit M1: SMAC4_07771, putative_un24; ribonucleoside-diphosphate reductase subunit M2: SMAC4_02161, SMAC_02161.
(4) dGDP <=> dGTP. ATP + dGDP <=> ADP + dGTP (R01857, EC 2.7.4.6). Catalysed by nucleoside-diphosphate kinase: SMAC4_04392, SMAC_04392.
(5) New starting compound: CDP <=> dCDP. dCDP + Thioredoxin disulfide + H2O <=> Thioredoxin + CDP (R02024, EC 1.17.4.1). Catalysed by ribonucleoside-diphosphate reductase subunit M1: SMAC4_07771, putative_un24; ribonucleoside-diphosphate reductase subunit M2: SMAC4_02161, SMAC_02161.
(6) dCDP <=> dCTP. ATP + dCDP <=> ADP + dCTP (R02326, EC 2.7.4.6). Catalysed by nucleoside-diphosphate kinase: SMAC4_04392, SMAC_04392.
(7) New starting compound: UDP <=> dUDP. dUDP + Thioredoxin disulfide + H2O <=> Thioredoxin + UDP (R02018, EC 1.17.4.1). Catalysed by ribonucleoside-diphosphate reductase subunit M1: SMAC4_07771, putative_un24; ribonucleoside-diphosphate reductase subunit M2: SMAC4_02161, SMAC_02161.
(8) dUDP <=> dUTP. ATP + dUDP <=> ADP + dUTP (R02331, EC 2.7.4.6). Catalysed by nucleoside-diphosphate kinase: SMAC4_04392, SMAC_04392.

[Methionine salvage pathway (module M00034, complete in this genome)]
(1) L-Methionine <=> S-Adenosyl-L-methionine. Orthophosphate + Diphosphate + S-Adenosyl-L-methionine <=> ATP + L-Methionine + H2O (R00177, EC 2.5.1.6). Catalysed by S-adenosylmethionine synthetase: SMAC4_04316 (10808580), SMAC_04316.
(2) S-Adenosyl-L-methionine <=> S-Adenosylmethioninamine. S-Adenosyl-L-methionine + H+ <=> S-Adenosylmethioninamine + CO2 (R00178, EC 4.1.1.50). Catalysed by S-adenosylmethionine decarboxylase: SMAC4_03157 (10807064), SMAC_03157.
(3) S-Adenosylmethioninamine <=> 5'-Methylthioadenosine. S-Adenosylmethioninamine + Putrescine <=> 5'-Methylthioadenosine + Spermidine (R01920, EC 2.5.1.16). Catalysed by spermidine synthase: SMAC4_06606 (10803517), SMAC_06606.
(4) 5'-Methylthioadenosine <=> 5-Methylthio-D-ribose. Reaction R01401. No gene is listed for this step.
(5) 5-Methylthio-D-ribose <=> S-Methyl-5-thio-D-ribose 1-phosphate. Reaction R04143. No gene is listed for this step.
* Alternative to steps 4-5: 5'-Methylthioadenosine <=> S-Methyl-5-thio-D-ribose 1-phosphate. 5'-Methylthioadenosine + Orthophosphate <=> Adenine + S-Methyl-5-thio-D-ribose 1-phosphate (R01402, EC 2.4.2.28). Catalysed by 5'-methylthioadenosine phosphorylase: SMAC4_06132 (10802166), SMAC_06132.
(6) S-Methyl-5-thio-D-ribose 1-phosphate <=> S-Methyl-5-thio-D-ribulose 1-phosphate (R04420, EC 5.3.1.23). Catalysed by methylthioribose-1-phosphate isomerase: SMAC4_03666 (10808939), SMAC_03666.
(7) S-Methyl-5-thio-D-ribulose 1-phosphate <=> 2,3-Diketo-5-methylthiopentyl-1-phosphate. S-Methyl-5-thio-D-ribulose 1-phosphate <=> 2,3-Diketo-5-methylthiopentyl-1-phosphate + H2O (R07392, EC 4.2.1.109). Catalysed by methylthioribulose-1-phosphate dehydratase: SMAC4_04853 (10804978), SMAC_04853.
(8) 2,3-Diketo-5-methylthiopentyl-1-phosphate <=> 2-Hydroxy-3-keto-5-methylthiopentenyl-1-phosphate. Reaction R07393. No gene is listed for this step.
(9) 2-Hydroxy-3-keto-5-methylthiopentenyl-1-phosphate <=> 1,2-Dihydroxy-5-(methylthio)pent-1-en-3-one. Reaction R07394. No gene is listed for this step.
* Alternative to steps 8-9: 2,3-Diketo-5-methylthiopentyl-1-phosphate <=> 1,2-Dihydroxy-5-(methylthio)pent-1-en-3-one. 2,3-Diketo-5-methylthiopentyl-1-phosphate + H2O <=> 1,2-Dihydroxy-5-(methylthio)pent-1-en-3-one + Orthophosphate (R07395, EC 3.1.3.77). Catalysed by enolase-phosphatase E1: SMAC4_07089 (10803174), SMAC_07089.
(10) 1,2-Dihydroxy-5-(methylthio)pent-1-en-3-one <=> 4-Methylthio-2-oxobutanoic acid. 1,2-Dihydroxy-5-(methylthio)pent-1-en-3-one + Oxygen <=> 4-Methylthio-2-oxobutanoic acid + Formate (R07364, EC 1.13.11.54). Catalysed by 1,2-dihydroxy-3-keto-5-methylthiopentene dioxygenase: SMAC4_02277 (10808112), SMAC_02277.
(11) 4-Methylthio-2-oxobutanoic acid => L-Methionine. Reaction R07396 or R12507. No gene is listed for this step.

[Gluconeogenesis, oxaloacetate => fructose-6P (module M00003, complete in this genome)]
(1) Oxaloacetate <=> Phosphoenolpyruvate. ATP + Oxaloacetate <=> ADP + Phosphoenolpyruvate + CO2 (R00341, EC 4.1.1.49). Catalysed by phosphoenolpyruvate carboxykinase (ATP): SMAC4_00695 (10807325), SMAC_00695.
(2) Phosphoenolpyruvate <=> 2-Phospho-D-glycerate. Reaction R00658 (SMAC4_06842, SMAC4_00379, SMAC_00379, SMAC_06842), as in step 9 of module M00001.
(3) 2-Phospho-D-glycerate <=> 3-Phospho-D-glycerate. Reaction R01518 (SMAC4_03693, SMAC_03693), as in step 8 of module M00001.
(4) 3-Phospho-D-glycerate <=> 3-Phospho-D-glyceroyl phosphate. Reaction R01512 (SMAC4_03048, SMAC_03048), as in step 7 of module M00001.
(5) 3-Phospho-D-glyceroyl phosphate <=> D-Glyceraldehyde 3-phosphate. Reaction R01061 (SMAC4_06203, SMAC_06203), as in step 6 of module M00001.
(6) D-Glyceraldehyde 3-phosphate <=> Glycerone phosphate. Reaction R01015 (SMAC4_07348, SMAC4_02004, SMAC_02004, SMAC_07348), as in step 5 of module M00001.
(7) Glycerone phosphate + D-Glyceraldehyde 3-phosphate <=> D-Fructose 1,6-bisphosphate. Reaction R01068 (SMAC4_08213, SMAC4_07347, SMAC_07347, SMAC_08213), as in step 4 of module M00001.
(8) D-Fructose 1,6-bisphosphate <=> D-Fructose 6-phosphate. D-Fructose 1,6-bisphosphate + H2O <=> D-Fructose 6-phosphate + Orthophosphate (R00762, EC 3.1.3.11). Catalysed by fructose-1,6-bisphosphatase I: SMAC4_03433 (10810770), SMAC_03433.

[Heme biosynthesis, animals and fungi, glycine => heme (module M00868, complete in this genome)]
(1) Glycine <=> 5-Aminolevulinate. Succinyl-CoA + Glycine <=> 5-Aminolevulinate + CoA + CO2 (R00830, EC 2.3.1.37). Catalysed by 5-aminolevulinate synthase: SMAC4_05362 (10803847), SMAC_05362.
(2) 5-Aminolevulinate <=> Porphobilinogen. 2 5-Aminolevulinate <=> Porphobilinogen + 2 H2O (R00036, EC 4.2.1.24). Catalysed by porphobilinogen synthase: SMAC4_02703 (10809897), SMAC_02703.
(3) Porphobilinogen <=> Hydroxymethylbilane. 4 Porphobilinogen + H2O <=> Hydroxymethylbilane + 4 Ammonia (R00084, EC 2.5.1.61). Catalysed by hydroxymethylbilane synthase: SMAC4_07975 (10803710), SMAC_07975.
(4) Hydroxymethylbilane <=> Uroporphyrinogen III. Hydroxymethylbilane <=> Uroporphyrinogen III + H2O (R03165, EC 4.2.1.75). Catalysed by uroporphyrinogen-III synthase: SMAC4_03490 (10808772), SMAC_03490.
(5) Uroporphyrinogen III <=> Coproporphyrinogen III. Uroporphyrinogen III <=> Coproporphyrinogen III + 4 CO2 (R03197, EC 4.1.1.37). Catalysed by uroporphyrinogen decarboxylase: SMAC4_04821 (10804948), SMAC_04821.
(6) Coproporphyrinogen III <=> Protoporphyrinogen IX. Coproporphyrinogen III + Oxygen <=> Protoporphyrinogen IX + 2 CO2 + 2 H2O (R03220, EC 1.3.3.3). Catalysed by coproporphyrinogen III oxidase: SMAC4_02306 (10808199), SMAC_02306.
(7) Protoporphyrinogen IX <=> Protoporphyrin. Protoporphyrinogen IX + 3 Oxygen <=> Protoporphyrin + 3 Hydrogen peroxide (R03222, EC 1.3.3.4). Catalysed by protoporphyrinogen/coproporphyrinogen III oxidase: SMAC4_04608 (10802711), SMAC_04608.
(8) Protoporphyrin <=> Heme. Protoporphyrin + Fe2+ <=> Heme + 2 H+ (R00310, EC 4.98.1.1). Catalysed by protoporphyrin/coproporphyrin ferrochelatase: SMAC4_00926 (10807546), SMAC_00926.

[Ubiquinone biosynthesis, eukaryotes, 4-hydroxybenzoate + polyprenyl-PP => ubiquinone (module M00128, complete in this genome)]
(1) 4-Hydroxybenzoate + all-trans-Polyprenyl diphosphate <=> 4-Hydroxy-3-polyprenylbenzoate. all-trans-Polyprenyl diphosphate + 4-Hydroxybenzoate <=> 4-Hydroxy-3-polyprenylbenzoate + Diphosphate (R05000, EC 2.5.1.39). Catalysed by 4-hydroxybenzoate polyprenyltransferase: SMAC4_02313 (10808206), SMAC_02313.
(2) 4-Hydroxy-3-polyprenylbenzoate <=> 3,4-Dihydroxy-5-polyprenylbenzoate. 4-Hydroxy-3-polyprenylbenzoate + 2 Reduced [2Fe-2S] ferredoxin + Oxygen + 2 H+ <=> 3,4-Dihydroxy-5-polyprenylbenzoate + 2 Oxidized [2Fe-2S] ferredoxin + H2O (R08770, EC 1.14.15.45). Catalysed by 4-hydroxy-3-polyprenylbenzoate 5-hydroxylase / 2-methoxy-6-polyprenylphenol 4-hydroxylase: SMAC4_05826 (10803667), SMAC_05826.
(3) 3,4-Dihydroxy-5-polyprenylbenzoate <=> 3-Methoxy-4-hydroxy-5-polyprenylbenzoate. 3,4-Dihydroxy-5-polyprenylbenzoate + S-Adenosyl-L-methionine <=> 3-Methoxy-4-hydroxy-5-polyprenylbenzoate + S-Adenosyl-L-homocysteine (R08771, EC 2.1.1.114). Catalysed by polyprenyldihydroxybenzoate methyltransferase / 3-demethylubiquinol 3-O-methyltransferase: SMAC4_07908 (10808182), SMAC_07908.
(4) 3-Methoxy-4-hydroxy-5-polyprenylbenzoate <=> 2-Polyprenyl-6-methoxyphenol. 3-Methoxy-4-hydroxy-5-polyprenylbenzoate <=> 2-Polyprenyl-6-methoxyphenol + CO2 (R08772, EC 4.1.1.130). Catalysed by 4-hydroxy-3-methoxy-5-polyprenylbenzoate decarboxylase: SMAC4_09067 (10801360), SMAC_09067.
(5) 2-Polyprenyl-6-methoxyphenol <=> 2-Methoxy-6-all-trans-polyprenyl-1,4-benzoquinol. 2-Polyprenyl-6-methoxyphenol + 2 Reduced [2Fe-2S] ferredoxin + Oxygen + 2 H+ <=> 2-Methoxy-6-all-trans-polyprenyl-1,4-benzoquinol + 2 Oxidized [2Fe-2S] ferredoxin + H2O (R13426, EC 1.14.15.46). Catalysed by 4-hydroxy-3-polyprenylbenzoate 5-hydroxylase / 2-methoxy-6-polyprenylphenol 4-hydroxylase: SMAC4_05826, SMAC_05826.
(6) 2-Methoxy-6-all-trans-polyprenyl-1,4-benzoquinol <=> 5-Methoxy-2-methyl-3-(all-trans-polyprenyl)benzene-1,4-diol. S-Adenosyl-L-methionine + 2-Methoxy-6-all-trans-polyprenyl-1,4-benzoquinol <=> S-Adenosyl-L-homocysteine + 5-Methoxy-2-methyl-3-(all-trans-polyprenyl)benzene-1,4-diol (R09737, EC 2.1.1.201). Catalysed by 2-methoxy-6-polyprenyl-1,4-benzoquinol methylase: SMAC4_00682 (10807312), SMAC_00682.
(7) 5-Methoxy-2-methyl-3-(all-trans-polyprenyl)benzene-1,4-diol => 2-Polyprenyl-3-methyl-6-methoxy-1,4-benzoquinone. Reaction R13456. No gene is listed for this step.
(8) 2-Polyprenyl-3-methyl-6-methoxy-1,4-benzoquinone <=> 2-Polyprenyl-3-methyl-5-hydroxy-6-methoxy-1,4-benzoquinone. 2-Polyprenyl-3-methyl-6-methoxy-1,4-benzoquinone + NADH + Oxygen <=> 2-Polyprenyl-3-methyl-5-hydroxy-6-methoxy-1,4-benzoquinone + NAD+ + H2O (R13408, EC 1.14.13.253). Catalysed by 3-demethoxyubiquinone 3-hydroxylase (NADH): SMAC4_06128 (10802162).
(9) 2-Polyprenyl-3-methyl-5-hydroxy-6-methoxy-1,4-benzoquinone <=> Ubiquinone. 2-Polyprenyl-3-methyl-5-hydroxy-6-methoxy-1,4-benzoquinone + S-Adenosyl-L-methionine <=> Ubiquinone + S-Adenosyl-L-homocysteine (R08781, EC 2.1.1.64). Catalysed by polyprenyldihydroxybenzoate methyltransferase / 3-demethylubiquinol 3-O-methyltransferase: SMAC4_07908, SMAC_07908.

[C5 isoprenoid biosynthesis, mevalonate pathway (module M00095, complete in this genome)]
(1) Acetyl-CoA <=> Acetoacetyl-CoA. 2 Acetyl-CoA <=> CoA + Acetoacetyl-CoA (R00238, EC 2.3.1.16, 2.3.1.9). Catalysed by acetyl-CoA C-acetyltransferase: SMAC4_05789 (10803631), SMAC4_04779 (10803996), SMAC_04779, SMAC_05789; acetyl-CoA acyltransferase 1: SMAC4_07268 (10805345), SMAC4_03278 (10810615), SMAC4_03432 (10810769), SMAC_03278, SMAC_03432, SMAC_07268.
(2) Acetoacetyl-CoA + Acetyl-CoA <=> (S)-3-Hydroxy-3-methylglutaryl-CoA. (S)-3-Hydroxy-3-methylglutaryl-CoA + CoA <=> Acetyl-CoA + H2O + Acetoacetyl-CoA (R01978, EC 2.3.3.10). Catalysed by hydroxymethylglutaryl-CoA synthase: SMAC4_06340 (10803308), SMAC_06340.
(3) (S)-3-Hydroxy-3-methylglutaryl-CoA <=> (R)-Mevalonate. (R)-Mevalonate + CoA + 2 NADP+ <=> (S)-3-Hydroxy-3-methylglutaryl-CoA + 2 NADPH + 2 H+ (R02082, EC 1.1.1.34). Catalysed by hydroxymethylglutaryl-CoA reductase (NADPH): SMAC4_01392 (10810184), SMAC_01392.
